A KEGG organism pathway
Organism: Rhodovulum sp. MB263 (Prokaryotes > Bacteria > Alphaproteobacteria > Rhodovulum)
Projected from a reference pathway through KEGG orthologs, so not all of it need apply to this organism.

[Reaction sequence 1]
(1) alpha-D-Glucose => alpha-D-Glucose 6-phosphate. ATP + alpha-D-Glucose <=> ADP + alpha-D-Glucose 6-phosphate (R01786, EC 2.7.1.2). Catalysed by glucokinase: B5V46_08955.
(2) alpha-D-Glucose 6-phosphate <=> D-Fructose 6-phosphate (R13199, EC 5.3.1.9). Catalysed by glucose-6-phosphate isomerase: B5V46_06755.
(3) D-Fructose 6-phosphate => D-Fructose 1,6-bisphosphate. ATP + D-Fructose 6-phosphate <=> ADP + D-Fructose 1,6-bisphosphate (R00756, EC 2.7.1.11). Catalysed by 6-phosphofructokinase 2: B5V46_13070.
(4) D-Fructose 1,6-bisphosphate <=> Glycerone phosphate + D-Glyceraldehyde 3-phosphate (R01068, EC 4.1.2.13). Catalysed by fructose-bisphosphate aldolase, class II: B5V46_06420.
(5) Glycerone phosphate <=> D-Glyceraldehyde 3-phosphate. D-Glyceraldehyde 3-phosphate <=> Glycerone phosphate (R01015, EC 5.3.1.1). Catalysed by triosephosphate isomerase (TIM): B5V46_09900.
(6) D-Glyceraldehyde 3-phosphate <=> 3-Phospho-D-glyceroyl phosphate. D-Glyceraldehyde 3-phosphate + Orthophosphate + NAD+ <=> 3-Phospho-D-glyceroyl phosphate + NADH + H+ (R01061, EC 1.2.1.12). Catalysed by glyceraldehyde 3-phosphate dehydrogenase (phosphorylating): B5V46_06430.
(7) 3-Phospho-D-glyceroyl phosphate <=> 3-Phospho-D-glycerate. ATP + 3-Phospho-D-glycerate <=> ADP + 3-Phospho-D-glyceroyl phosphate (R01512, EC 2.7.2.3). Catalysed by phosphoglycerate kinase: B5V46_06425, B5V46_11560.
(8) 3-Phospho-D-glycerate <=> 2-Phospho-D-glycerate. 2-Phospho-D-glycerate <=> 3-Phospho-D-glycerate (R01518, EC 5.4.2.12). Catalysed by 2,3-bisphosphoglycerate-independent phosphoglycerate mutase: B5V46_17130.
(9) 2-Phospho-D-glycerate <=> Phosphoenolpyruvate. 2-Phospho-D-glycerate <=> Phosphoenolpyruvate + H2O (R00658, EC 4.2.1.11). Catalysed by enolase 1/2/3: B5V46_11530.
(10) Phosphoenolpyruvate => Pyruvate. ATP + Pyruvate <=> ADP + Phosphoenolpyruvate (R00200, EC 2.7.1.40). Catalysed by pyruvate kinase: B5V46_11845.

[Reaction sequence 2]
(1) Oxaloacetate => Phosphoenolpyruvate. ATP + Oxaloacetate <=> ADP + Phosphoenolpyruvate + CO2 (R00341, EC 4.1.1.49). Catalysed by phosphoenolpyruvate carboxykinase (ATP): B5V46_16390.
(2) Phosphoenolpyruvate <=> 2-Phospho-D-glycerate. Reaction R00658 (B5V46_11530), as in step 9 of reaction sequence 1.
(3) 2-Phospho-D-glycerate <=> 3-Phospho-D-glycerate. Reaction R01518 (B5V46_17130), as in step 8 of reaction sequence 1.
(4) 3-Phospho-D-glycerate <=> 3-Phospho-D-glyceroyl phosphate. Reaction R01512 (B5V46_06425, B5V46_11560), as in step 7 of reaction sequence 1.
(5) 3-Phospho-D-glyceroyl phosphate <=> D-Glyceraldehyde 3-phosphate. Reaction R01061 (B5V46_06430), as in step 6 of reaction sequence 1.
(6) D-Glyceraldehyde 3-phosphate <=> Glycerone phosphate. Reaction R01015 (B5V46_09900), as in step 5 of reaction sequence 1.
(7) Glycerone phosphate + D-Glyceraldehyde 3-phosphate <=> D-Fructose 1,6-bisphosphate. Reaction R01068 (B5V46_06420), as in step 4 of reaction sequence 1.
(8) D-Fructose 1,6-bisphosphate => D-Fructose 6-phosphate. D-Fructose 1,6-bisphosphate + H2O <=> D-Fructose 6-phosphate + Orthophosphate (R00762, EC 3.1.3.11). Catalysed by fructose-1,6-bisphosphatase I: B5V46_06445; fructose-1,6-bisphosphatase II / sedoheptulose-1,7-bisphosphatase: B5V46_03615.

[Reaction sequence 3]
(1) Pyruvate + Thiamin diphosphate => 2-(alpha-Hydroxyethyl)thiamine diphosphate. Pyruvate + Thiamin diphosphate <=> 2-(alpha-Hydroxyethyl)thiamine diphosphate + CO2 (R00014, EC 1.2.4.1). Catalysed by pyruvate dehydrogenase E1 component subunit alpha: B5V46_11570; pyruvate dehydrogenase E1 component subunit beta: B5V46_11575.
(2) 2-(alpha-Hydroxyethyl)thiamine diphosphate + Enzyme N6-(lipoyl)lysine <=> [Dihydrolipoyllysine-residue acetyltransferase] S-acetyldihydrolipoyllysine + Thiamin diphosphate (R03270, EC 1.2.4.1). Catalysed by pyruvate dehydrogenase E1 component subunit alpha: B5V46_11570; pyruvate dehydrogenase E1 component subunit beta: B5V46_11575.
(3) [Dihydrolipoyllysine-residue acetyltransferase] S-acetyldihydrolipoyllysine <=> Acetyl-CoA + Enzyme N6-(dihydrolipoyl)lysine. Acetyl-CoA + Enzyme N6-(dihydrolipoyl)lysine <=> CoA + [Dihydrolipoyllysine-residue acetyltransferase] S-acetyldihydrolipoyllysine (R02569, EC 2.3.1.12). Catalysed by pyruvate dehydrogenase E2 component (dihydrolipoyllysine-residue acetyltransferase): B5V46_11580, B5V46_18675.
* Alternative to steps 1-3: Pyruvate => Acetyl-CoA. Pyruvate + CoA + NAD+ <=> Acetyl-CoA + CO2 + NADH + H+ (R00209, EC 1.2.1.104). Catalysed by pyruvate dehydrogenase E1 component subunit alpha: B5V46_11570; pyruvate dehydrogenase E1 component subunit beta: B5V46_11575; dihydrolipoyl dehydrogenase: B5V46_10055, B5V46_14600; pyruvate dehydrogenase E2 component (dihydrolipoyllysine-residue acetyltransferase): B5V46_11580, B5V46_18675.
(4) Enzyme N6-(dihydrolipoyl)lysine <=> Enzyme N6-(lipoyl)lysine. Enzyme N6-(dihydrolipoyl)lysine + NAD+ <=> Enzyme N6-(lipoyl)lysine + NADH + H+ (R07618, EC 1.8.1.4). Catalysed by dihydrolipoyl dehydrogenase: B5V46_10055, B5V46_14600.

[Further reactions]
* alpha-D-Glucose <=> beta-D-Glucose (R01602, EC 5.1.3.3). Catalysed by aldose 1-epimerase: B5V46_06880.
* beta-D-Glucose => beta-D-Glucose 6-phosphate. ATP + beta-D-Glucose <=> ADP + beta-D-Glucose 6-phosphate (R01600, EC 2.7.1.2). Catalysed by glucokinase: B5V46_08955.
* alpha-D-Glucose 6-phosphate <=> beta-D-Glucose 6-phosphate (R02739, EC 5.3.1.9). Catalysed by glucose-6-phosphate isomerase: B5V46_06755.
* alpha-D-Glucose 6-phosphate <=> beta-D-Fructose 6-phosphate (R02740, EC 5.3.1.9). Catalysed by glucose-6-phosphate isomerase: B5V46_06755.
* Pyruvate <=> Phosphoenolpyruvate. ATP + Pyruvate + Orthophosphate <=> AMP + Phosphoenolpyruvate + Diphosphate (R00206, EC 2.7.9.1). Catalysed by pyruvate, orthophosphate dikinase: B5V46_04015.
* Acetate => Acetyl-CoA. ATP + Acetate + CoA <=> AMP + Diphosphate + Acetyl-CoA (R00235, EC 6.2.1.1). Catalysed by acetyl-CoA synthetase: B5V46_02365, B5V46_18390, B5V46_05290.
* Acetaldehyde <=> Acetate. Acetaldehyde + NAD+ + H2O <=> Acetate + NADH + H+ (R00710, EC 1.2.1.3). Catalysed by aldehyde dehydrogenase (NAD+): B5V46_13900, B5V46_13955.
* Acetaldehyde <=> Acetate. Acetaldehyde + NADP+ + H2O <=> Acetate + NADPH + H+ (R00711, EC 1.2.1.-). Catalysed by aldehyde dehydrogenase: B5V46_13845.
* (S)-Lactate <=> Pyruvate. (S)-Lactate + NAD+ <=> Pyruvate + NADH + H+ (R00703, EC 1.1.1.27). Catalysed by L-lactate dehydrogenase: B5V46_06275, B5V46_12710.
* Ethanol <=> Acetaldehyde. Ethanol + NAD+ <=> Acetaldehyde + NADH + H+ (R00754, EC 1.1.1.1). Catalysed by S-(hydroxymethyl)glutathione dehydrogenase / alcohol dehydrogenase: B5V46_16440; alcohol dehydrogenase, propanol-preferring: B5V46_13840.
* D-Glucose 1-phosphate <=> alpha-D-Glucose 6-phosphate (R00959, EC 5.4.2.2). Catalysed by phosphoglucomutase: B5V46_14525.

The pathway described above: Glycolysis / Gluconeogenesis - Rhodovulum sp. MB263
KEGG pathway rhm00010
Class: Metabolism > Carbohydrate metabolism

[Modules complete in this genome]
* Glycolysis, core module involving three-carbon compounds (M00002)
* Gluconeogenesis, oxaloacetate => fructose-6P (M00003)
* Glycolysis (Embden-Meyerhof pathway), glucose => pyruvate (M00001)
* Pyruvate oxidation, pyruvate => acetyl-CoA (M00307)
